One subsystem of GCA_000024945.1 (dienerlab/2026_strain_course), a genome-scale metabolic model of an organism or community that the file does not name: 66 reactions and 8 genes.

1. Dodecanoyl-[acyl-carrier protein]:malonyl-CoA C-acyltransferase(decarboxylating, oxoacyl- and enoyl-reducing), EC 1.3.1.9
   H+ + NADH + (2E)-Dodecenoyl-[acp] -> NAD + Dodecanoyl-ACP  (cytosol)
   Genes: CP001820_1_692 or CP001820_1_699

2. dodecanoyl-[acyl-carrier-protein]:malonyl-[acyl-carrier-protein] C-acyltransferase (decarboxylating), EC 2.3.1.179, 2.3.1.41
   H+ + Dodecanoyl-ACP + Malonyl-acyl-carrierprotein- -> CO2 + 3-oxotetradecanoyl-acp + ACP  (cytosol)
   Genes: CP001820_1_698 or CP001820_1_704

3. (3R)-3-Hydroxytetradecanoyl-[acyl-carrier-protein]:NADP+ oxidoreductase, EC 1.1.1.100
   NADP + HMA <-> H+ + NADPH + 3-oxotetradecanoyl-acp  (cytosol)
   Genes: CP001820_1_701

4. Dodecanoyl-[acyl-carrier-protein] hydrolase, EC 3.1.2.21
   H2O + Dodecanoyl-ACP -> H+ + ACP + ddca  (cytosol)
   Genes: CP001820_1_1678 or CP001820_1_253 or CP001820_1_574

5. (3R)-3-Hydroxybutanoyl-[acyl-carrier-protein] hydro-lyase, EC 4.2.1.59
   (R)-3-Hydroxybutanoyl-[acyl-carrier protein] -> H2O + But-2-enoyl-[acyl-carrier protein]  (cytosol)

6. Butyryl-[acyl-carrier protein]:malonyl-CoA C-acyltransferase(decarboxylating, oxoacyl- and enoyl-reducing), EC 1.3.1.9
   H+ + NADH + But-2-enoyl-[acyl-carrier protein] -> NAD + Butyryl-ACP  (cytosol)
   Genes: CP001820_1_692 or CP001820_1_699

7. butyryl-[acyl-carrier protein]:malonyl-[acyl-carrier-protein] C-acyltransferase (decarboxylating), EC 2.3.1.179, 2.3.1.41
   H+ + Butyryl-ACP + Malonyl-acyl-carrierprotein- -> CO2 + 3-Oxohexanoyl-[acp] + ACP  (cytosol)
   Genes: CP001820_1_698 or CP001820_1_704

8. (3R)-3-Hydroxyhexanoyl-[acyl-carrier-protein]:NADP+ oxidoreductase, EC 1.1.1.100
   NADP + D-3-Hydroxyhexanoyl-[acp] <-> H+ + NADPH + 3-Oxohexanoyl-[acp]  (cytosol)
   Genes: CP001820_1_701

9. 3-hydroxyacyl-[acyl-carrier-protein] dehydratase (n-C4:0), EC 4.2.1.59
   (R)-3-Hydroxyacyl-[acyl-carrier protein] <-> H2O + But-2-enoyl-[acyl-carrier protein]  (cytosol)

10. (3R)-3-Hydroxybutanoyl-[acyl-carrier-protein] hydro-lyase, EC 4.2.1.59
   D-3-Hydroxyhexanoyl-[acp] <-> H2O + (2E)-Hexenoyl-[acp]  (cytosol)

11. Hexanoyl-[acyl-carrier protein]:malonyl-CoA C-acyltransferase(decarboxylating, oxoacyl- and enoyl-reducing), EC 1.3.1.9
   H+ + NADH + (2E)-Hexenoyl-[acp] -> NAD + Hexanoyl-ACP  (cytosol)
   Genes: CP001820_1_692 or CP001820_1_699

12. hexanoyl-[acyl-carrier protein]:malonyl-[acyl-carrier-protein] C-acyltransferase (decarboxylating), EC 2.3.1.179, 2.3.1.41
   H+ + Hexanoyl-ACP + Malonyl-acyl-carrierprotein- -> CO2 + 3-oxooctanoyl-acp + ACP  (cytosol)
   Genes: CP001820_1_698 or CP001820_1_704

13. (3R)-3-Hydroxyoctanoyl-[acyl-carrier-protein]:NADP+ oxidoreductase, EC 1.1.1.100
   NADP + (R)-3-Hydroxyoctanoyl-[acyl-carrier protein] <-> H+ + NADPH + 3-oxooctanoyl-acp  (cytosol)
   Genes: CP001820_1_701

14. (3R)-3-Hydroxypalmitoyl-[acyl-carrier-protein] hydro-lyase, EC 4.2.1.59
   R-3-hydroxypalmitoyl-acyl-carrierprotein- <-> H2O + (2E)-Hexadecenoyl-[acp]  (cytosol)

15. Hexadecanoyl-[acyl-carrier protein]:malonyl-CoA C-acyltransferase(decarboxylating, oxoacyl- and enoyl-reducing), EC 1.3.1.9
   H+ + NADH + (2E)-Hexadecenoyl-[acp] -> NAD + hexadecanoyl-acp  (cytosol)
   Genes: CP001820_1_692 or CP001820_1_699

16. trans hexadecenoyl-[acp] reductase, EC 1.3.1.9
   H+ + NADH + (2E)-Hexadecenoyl-[acp] -> NAD + Palmitoyl-ACP  (cytosol)
   Genes: CP001820_1_692 or CP001820_1_699

17. (3R)-3-Hydroxybutanoyl-[acyl-carrier-protein] hydro-lyase, EC 4.2.1.59
   (R)-3-Hydroxyoctanoyl-[acyl-carrier protein] -> H2O + (2E)-Octenoyl-[acp]  (cytosol)

18. Octanoyl-[acyl-carrier protein]:malonyl-CoA C-acyltransferase(decarboxylating, oxoacyl- and enoyl-reducing), EC 1.3.1.9
   H+ + NADH + (2E)-Octenoyl-[acp] -> NAD + Octanoyl-ACP  (cytosol)
   Genes: CP001820_1_692 or CP001820_1_699

19. Octanoyl-[acyl-carrier protein]:malonyl-[acyl-carrier-protein] C-acyltransferase (decarboxylating), EC 2.3.1.179, 2.3.1.41
   H+ + Octanoyl-ACP + Malonyl-acyl-carrierprotein- -> CO2 + 3-oxodecanoyl-acp + ACP  (cytosol)
   Genes: CP001820_1_698 or CP001820_1_704

20. (3R)-3-Hydroxydecanoyl-[acyl-carrier-protein]:NADP+ oxidoreductase, EC 1.1.1.100
   H+ + NADPH + 3-oxodecanoyl-acp -> NADP + (R)-3-Hydroxydecanoyl-[acyl-carrier protein]  (cytosol)
   Genes: CP001820_1_701

21. (3R)-3-Hydroxybutanoyl-[acyl-carrier-protein] hydro-lyase, EC 4.2.1.59
   (R)-3-Hydroxydecanoyl-[acyl-carrier protein] <-> H2O + (2E)-Decenoyl-[acp]  (cytosol)

22. Decanoyl-[acyl-carrier protein]:malonyl-CoA C-acyltransferase(decarboxylating, oxoacyl- and enoyl-reducing), EC 1.3.1.9
   H+ + NADH + (2E)-Decenoyl-[acp] -> NAD + Decanoyl-ACP  (cytosol)
   Genes: CP001820_1_692 or CP001820_1_699

23. Decanoyl-[acyl-carrier protein]:malonyl-[acyl-carrier-protein] C-acyltransferase (decarboxylating), EC 2.3.1.179, 2.3.1.41
   H+ + Decanoyl-ACP + Malonyl-acyl-carrierprotein- -> CO2 + 3-oxododecanoyl-acp + ACP  (cytosol)
   Genes: CP001820_1_698 or CP001820_1_704

24. (3R)-3-Hydroxydodecanoyl-[acyl-carrier-protein]:NADP+ oxidoreductase, EC 1.1.1.100
   NADP + D-3-Hydroxydodecanoyl-[acp] <-> H+ + NADPH + 3-oxododecanoyl-acp  (cytosol)
   Genes: CP001820_1_701

25. (3R)-3-Hydroxypalmitoyl-[acyl-carrier-protein] hydro-lyase, EC 4.2.1.59
   HMA <-> H2O + (2E)-Tetradecenoyl-[acp]  (cytosol)

26. Tetradecanoyl-[acyl-carrier protein]:malonyl-CoA C-acyltransferase(decarboxylating, oxoacyl- and enoyl-reducing), EC 1.3.1.9
   H+ + NADH + (2E)-Tetradecenoyl-[acp] -> NAD + Myristoyl-ACP  (cytosol)
   Genes: CP001820_1_692 or CP001820_1_699

27. Tetradecanoyl-[acyl-carrier protein]:malonyl-[acyl-carrier-protein] C-acyltransferase (decarboxylating), EC 2.3.1.179, 2.3.1.41
   H+ + Myristoyl-ACP + Malonyl-acyl-carrierprotein- -> CO2 + 3-oxohexadecanoyl-acp + ACP  (cytosol)
   Genes: CP001820_1_698 or CP001820_1_704

28. (3R)-3-Hydroxypalmitoyl-[acyl-carrier-protein]:NADP+ oxidoreductase, EC 1.1.1.100
   NADP + R-3-hydroxypalmitoyl-acyl-carrierprotein- <-> H+ + NADPH + 3-oxohexadecanoyl-acp  (cytosol)
   Genes: CP001820_1_701

29. (3R)-3-Hydroxybutanoyl-[acyl-carrier protein]:NADP+ oxidoreductase, EC 1.1.1.100
   NADP + (R)-3-Hydroxybutanoyl-[acyl-carrier protein] <-> H+ + NADPH + Acetoacetyl-ACP  (cytosol)
   Genes: CP001820_1_701

30. Acyl-[acyl-carrier-protein]:malonyl-[acyl-carrier-protein] C-acyltransferase (decarboxylating), EC 2.3.1.179, 2.3.1.41
   H+ + Malonyl-acyl-carrierprotein- + Acetyl-ACP -> CO2 + Acetoacetyl-ACP + ACP  (cytosol)
   Genes: CP001820_1_698 or CP001820_1_704

31. 4-methyl-3-oxo-hexanoyl-ACP:NADP+ oxidoreductase, EC 1.1.1.100
   H+ + NADPH + 4-methyl-3-oxo-hexanoyl-ACP <-> NADP + 4-methyl-3-hydroxy-hexanoyl-ACP  (cytosol)
   Genes: CP001820_1_701

32. 6-methyl-3-oxo-octanoyl-ACP:NADP+ oxidoreductase, EC 1.1.1.100
   H+ + NADPH + 6-methyl-3-oxo-octanoyl-ACP <-> NADP + 6-methyl-3-hydroxy-octanoyl-ACP  (cytosol)
   Genes: CP001820_1_701

33. 8-methyl-3-oxo-decanoyl-ACP:NADP+ oxidoreductase, EC 1.1.1.100
   H+ + NADPH + 8-methyl-3-oxo-decanoyl-ACP <-> NADP + 8-methyl-3-hydroxy-decanoyl-ACP  (cytosol)
   Genes: CP001820_1_701

34. 10-methyl-3-oxo-dodecanoyl-ACP:NADP+ oxidoreductase, EC 1.1.1.100
   H+ + NADPH + 10-methyl-3-oxo-dodecanoyl-ACP <-> NADP + 10-methyl-3-hydroxy-dodecanoyl-ACP  (cytosol)
   Genes: CP001820_1_701

35. 12-methyl-3-oxo-tetra-decanoyl-ACP:NADP+ oxidoreductase, EC 1.1.1.100
   H+ + NADPH + 12-methyl-3-oxo-tetra-decanoyl-ACP <-> NADP + 12-methyl-3-hydroxy-tetra-decanoyl-ACP  (cytosol)
   Genes: CP001820_1_701

36. 14-methyl-3-oxo-hexa-decanoyl-ACP:NADP+ oxidoreductase, EC 1.1.1.100
   H+ + NADPH + 14-methyl-3-oxo-hexa-decanoyl-ACP <-> NADP + 14-methyl-3-hydroxy-hexa-decanoyl-ACP  (cytosol)
   Genes: CP001820_1_701

37. 5-methyl-3-oxo-hexanoyl-ACP:NADP+ oxidoreductase, EC 1.1.1.100
   H+ + NADPH + 5-methyl-3-oxo-hexanoyl-ACP <-> NADP + 5-methyl-3-hydroxy-hexanoyl-ACP  (cytosol)
   Genes: CP001820_1_701

38. 7-methyl-3-oxo-octanoyl-ACP:NADP+ oxidoreductase, EC 1.1.1.100
   H+ + NADPH + 7-methyl-3-oxo-octanoyl-ACP <-> NADP + 7-methyl-3-hydroxy-octanoyl-ACP  (cytosol)
   Genes: CP001820_1_701

39. 9-methyl-3-oxo-decanoyl-ACP:NADP+ oxidoreductase, EC 1.1.1.100
   H+ + NADPH + 9-methyl-3-oxo-decanoyl-ACP <-> NADP + 9-methyl-3-hydroxy-decanoyl-ACP  (cytosol)
   Genes: CP001820_1_701

40. 11-methyl-3-oxo-dodecanoyl-ACP:NADP+ oxidoreductase, EC 1.1.1.100
   H+ + NADPH + 11-methyl-3-oxo-dodecanoyl-ACP <-> NADP + 11-methyl-3-hydroxy-dodecanoyl-ACP  (cytosol)
   Genes: CP001820_1_701

41. 13-methyl-3-oxo-tetra-decanoyl-ACP:NADP+ oxidoreductase, EC 1.1.1.100
   H+ + NADPH + 13-methyl-3-oxo-tetra-decanoyl-ACP <-> NADP + 13-methyl-3-hydroxy-tetra-decanoyl-ACP  (cytosol)
   Genes: CP001820_1_701

42. 15-methyl-3-oxo-hexa-decanoyl-ACP:NADP+ oxidoreductase, EC 1.1.1.100
   H+ + NADPH + 15-methyl-3-oxo-hexa-decanoyl-ACP <-> NADP + 15-methyl-3-hydroxy-hexa-decanoyl-ACP  (cytosol)
   Genes: CP001820_1_701

43. 4-methyl-3-oxo-pentanoyl-ACP:NADP+ oxidoreductase, EC 1.1.1.100
   H+ + NADPH + 4-methyl-3-oxo-pentanoyl-ACP <-> NADP + 4-methyl-3-hydroxy-pentanoyl-ACP  (cytosol)
   Genes: CP001820_1_701

44. 6-methyl-3-oxo-heptanoyl-ACP:NADP+ oxidoreductase, EC 1.1.1.100
   H+ + NADPH + 6-methyl-3-oxo-heptanoyl-ACP <-> NADP + 6-methyl-3-hydroxy-heptanoyl-ACP  (cytosol)
   Genes: CP001820_1_701

45. 8-methyl-3-oxo-nonanoyl-ACP:NADP+ oxidoreductase, EC 1.1.1.100
   H+ + NADPH + 8-methyl-3-oxo-nonanoyl-ACP <-> NADP + 8-methyl-3-hydroxy-nonanoyl-ACP  (cytosol)
   Genes: CP001820_1_701

46. 10-methyl-3-oxo-undecanoyl-ACP:NADP+ oxidoreductase, EC 1.1.1.100
   H+ + NADPH + 10-methyl-3-oxo-undecanoyl-ACP <-> NADP + 10-methyl-3-hydroxy-undecanoyl-ACP  (cytosol)
   Genes: CP001820_1_701

47. 12-methyl-3-oxo-tridecanoyl-ACP:NADP+ oxidoreductase, EC 1.1.1.100
   H+ + NADPH + 12-methyl-3-oxo-tridecanoyl-ACP <-> NADP + 12-methyl-3-hydroxy-tridecanoyl-ACP  (cytosol)
   Genes: CP001820_1_701

48. 14-methyl-3-oxo-pentadecanoyl-ACP:NADP+ oxidoreductase, EC 1.1.1.100
   H+ + NADPH + 14-methyl-3-oxo-pentadecanoyl-ACP <-> NADP + 14-methyl-3-hydroxy-pentadecanoyl-ACP  (cytosol)
   Genes: CP001820_1_701

49. 3-Hydroxyoctodecanoyl-ACP:NADP+ oxidoreductase, EC 1.1.1.100
   H+ + NADPH + 3-Oxooctodecanoyl-ACP <-> NADP + 3-Hydroxyoctodecanoyl-ACP  (cytosol)
   Genes: CP001820_1_701

50. acyl-[acyl-carrier-protein]:NAD+ oxidoreductase, EC 1.3.1.9
   H+ + NADH + trans-2,3-Dehydroacyl-[acyl-carrier protein] -> NAD + Acyl-[acyl-carrier protein]  (cytosol)
   Genes: CP001820_1_692 or CP001820_1_699

51. (3R)-3-Hydroxypalmitoyl-[acyl-carrier protein] hydro-lyase, EC 4.2.1.59
   R-3-hydroxypalmitoyl-acyl-carrierprotein- <-> H2O + 2-Hexadecenoyl-[acyl-carrier protein]  (cytosol)

52. rxn07579, EC 1.3.1.9
   H+ + NADH + (2E)-Octadecenoyl-[acp] -> NAD + Stearoyl-[acyl-carrier protein]  (cytosol)
   Genes: CP001820_1_692 or CP001820_1_699

53. 3-oxoacyl-[acyl-carrier-protein] reductase (n-C12:1), EC 1.1.1.100
   H+ + NADPH + 3-oxo-cis-dodec-5-enoyl-[acyl-carrier protein] <-> NADP + (R)-3-hydroxy-cis-dodec-5-enoyl-[acyl-carrier protein]  (cytosol)
   Genes: CP001820_1_701

54. 3-hydroxyacyl-[acyl-carrier-protein] dehydratase (n-C12:1), EC 4.2.1.59
   (R)-3-hydroxy-cis-dodec-5-enoyl-[acyl-carrier protein] -> H2O + trans-3-cis-5-dodecenoyl-[acyl-carrier protein]  (cytosol)

55. enoyl-[acyl-carrier-protein] reductase (NADH) (n-C12:1), EC 1.3.1.9
   H+ + NADH + trans-3-cis-5-dodecenoyl-[acyl-carrier protein] <-> NAD + cis-dodec-5-enoyl-[acyl-carrier protein]  (cytosol)
   Genes: CP001820_1_692 or CP001820_1_699

56. 3-oxoacyl-[acyl-carrier-protein] reductase (n-C14:1), EC 1.1.1.100
   H+ + NADPH + 3-oxo-cis-myristol-7-eoyl-[acyl-carrier protein] <-> NADP + (R)-3-hydroxy-cis-myristol-7-eoyl-[acyl-carrier protein]  (cytosol)
   Genes: CP001820_1_701

57. 3-hydroxyacyl-[acyl-carrier-protein] dehydratase (n-C14:1), EC 4.2.1.59
   (R)-3-hydroxy-cis-myristol-7-eoyl-[acyl-carrier protein] -> H2O + trans-3-cis-7-myristoleoyl-[acyl-carrier protein]  (cytosol)

58. enoyl-[acyl-carrier-protein] reductase (NADH) (n-C14:1), EC 1.3.1.9
   H+ + NADH + trans-3-cis-7-myristoleoyl-[acyl-carrier protein] <-> NAD + Tetradecenoyl-ACP  (cytosol)
   Genes: CP001820_1_692 or CP001820_1_699

59. 3-oxoacyl-[acyl-carrier-protein] reductase (n-C16:1), EC 1.1.1.100
   H+ + NADPH + 3-oxo-cis-palm-9-eoyl-[acyl-carrier protein] <-> NADP + (R)-3-hydroxy-cis-palm-9-eoyl-[acyl-carrier protein]  (cytosol)
   Genes: CP001820_1_701

60. 3-hydroxyacyl-[acyl-carrier-protein] dehydratase (n-C16:1), EC 4.2.1.59
   (R)-3-hydroxy-cis-palm-9-eoyl-[acyl-carrier protein] -> H2O + trans-3-cis-9-palmitoleoyl-[acyl-carrier protein]  (cytosol)

61. enoyl-[acyl-carrier-protein] reductase (NADH) (n-C16:1), EC 1.3.1.9
   H+ + NADH + trans-3-cis-9-palmitoleoyl-[acyl-carrier protein] <-> NAD + Hexadecenoyl-ACP  (cytosol)
   Genes: CP001820_1_692 or CP001820_1_699

62. 3-oxoacyl-[acyl-carrier-protein] reductase (n-C18:0), EC 1.1.1.100
   H+ + NADPH + 3-Oxooctadecanoyl-[acyl-carrier protein] <-> NADP + R-3-Hydroxyoctadecanoyl-acyl-carrierprotein-  (cytosol)
   Genes: CP001820_1_701

63. 3-hydroxyacyl-[acyl-carrier-protein] dehydratase (n-C18:0), EC 4.2.1.59
   R-3-Hydroxyoctadecanoyl-acyl-carrierprotein- -> H2O + trans-octadec-2-enoyl-[acyl-carrier protein]  (cytosol)

64. 3-oxoacyl-[acyl-carrier-protein] reductase (n-C18:1), EC 1.1.1.100
   H+ + NADPH + 3-oxo-cis-vacc-11-enoyl-[acyl-carrier protein] <-> NADP + (R)-3-hydroxy-cis-vacc-11-enoyl-[acyl-carrier protein]  (cytosol)
   Genes: CP001820_1_701

65. 3-hydroxyacyl-[acyl-carrier-protein] dehydratase (n-C18:1), EC 4.2.1.59
   (R)-3-hydroxy-cis-vacc-11-enoyl-[acyl-carrier protein] -> H2O + trans-3-cis-11-vacceoyl-[acyl-carrier protein]  (cytosol)

66. enoyl-[acyl-carrier-protein] reductase (NADH) (n-C18:1), EC 1.3.1.9
   H+ + NADH + trans-3-cis-11-vacceoyl-[acyl-carrier protein] <-> NAD + Octadecenoyl-ACP  (cytosol)
   Genes: CP001820_1_692 or CP001820_1_699

Subsystem: cis-vaccenate biosynthesis